Cardiolipin Biosynthesis CL(14:1(11Z)/14:1(11Z)/14:1(9Z)/28:1(11Z)) (PW009358)

Organism: Saccharomyces cerevisiae S288C
Source: YMDB

Proteins:
Probable 1-acyl-sn-glycerol-3-phosphate acyltransferase (SLC1, YDL052C, P33333); Glycerol-3-phosphate O-acyltransferase 1 (GPT1, YBL011W, P32784); Glycerol-3-phosphate O-acyltransferase 2 (GPT2, YKR067W, P36148); Lysophospholipid acyltransferase (ALE1, YOR175C, Q08548); CDP-diacylglycerol--glycerol-3-phosphate 3-phosphatidyltransferase (PGS1, YCL004W, P25578); Phosphatidate cytidylyltransferase (CDS1, YBR029C, P38221); Cardiolipin synthase (CRD1, YDL142C, Q07560); Lipase 5 (TGL5, YOR081C, Q12043); Lipase 4 (TGL4, YKR089C, P36165); Phosphatidylglycerophosphatase GEP4, mitochondrial (GEP4, YHR100C, P38812); Taz1p (N1NWI7); Cld1p (N1P9W4); Mitochondrial distribution and morphology protein 35 (MDM35, YKL053C-A, O60200); Mitochondrial distribution and morphology protein 10 (MDM10, YAL010C, P18409); Maintenance of mitochondrial morphology protein 1 (MMM1, YLL006W, P41800); Mitochondrial distribution and morphology protein 34 (MDM34, YGL219C, P53083); Phosphatidate cytidylyltransferase, mitochondrial (TAM41, YGR046W, P53230); Protein UPS1, mitochondrial (UPS1, YLR193C, Q05776); Lysophosphatidic acid:oleoyl-CoA acyltransferase 1 (LOA1, YPR139C, Q06508); Mitochondrial distribution and morphology protein 12 (MDM12, YOL009C, Q92328)

Metabolites:
Coenzyme A; Glycerol 3-phosphate; Pyrophosphate; LPA(16:0/0:0); Cytidine triphosphate; Palmityl-CoA; Dihydroxyacetone phosphate; Cytidine monophosphate; NADPH; NADP; hexadec-2-enoyl-CoA; palmitoyl-CoA; hydron; water; phosphate; PA(16:0/16:1(9Z)); CL(14:1(11Z)/14:1(11Z)/14:1(9Z)/28:1(11Z)); 1-MLCL(0:0/16:0/16:0/16:0); 2-MLCL(16:0/16:0/16:0/0:0); CDP-DG(14:1(11Z)/14:1(11Z)); CDP-DG(14:1(9Z)/28:1(11Z)); PA(14:1(11Z)/14:1(11Z)); PGP(16:0/16:0); PG(16:0/16:0); Glycerone phosphate

Reactions of these enzymes among the pathway's metabolites:
1. PA(14:1(11Z)/14:1(11Z)) + Hydrogen Ion + Cytidine triphosphate => Pyrophosphate + CDP-DG(14:1(11Z)/14:1(11Z)); enzyme: Phosphatidate cytidylyltransferase (CDS1), Phosphatidate cytidylyltransferase, mitochondrial (TAM41)
2. CDP-DG(14:1(11Z)/14:1(11Z)) + Glycerol 3-phosphate => PGP(16:0/16:0) + Hydrogen Ion + Cytidine monophosphate; enzyme: CDP-diacylglycerol--glycerol-3-phosphate 3-phosphatidyltransferase (PGS1)
3. PGP(16:0/16:0) + water => phosphate + PG(16:0/16:0); enzyme: Phosphatidylglycerophosphatase GEP4, mitochondrial (GEP4)
4. PG(16:0/16:0) + CDP-DG(14:1(9Z)/28:1(11Z)) => Cytidine monophosphate + Hydrogen Ion + CL(14:1(11Z)/14:1(11Z)/14:1(9Z)/28:1(11Z)); enzyme: Cardiolipin synthase (CRD1)
5. CL(14:1(11Z)/14:1(11Z)/14:1(9Z)/28:1(11Z)) => 1-MLCL(0:0/16:0/16:0/16:0); enzyme: Cld1p (N1P9W4)
6. 2-MLCL(16:0/16:0/16:0/0:0) => CL(14:1(11Z)/14:1(11Z)/14:1(9Z)/28:1(11Z)); enzyme: Taz1p (N1NWI7)